bin_24_unicycler (gzampieri/coco_paper): ATP-driven transport
Organism: an organism or community that the file does not name
4 reactions and 11 genes.
The model file names no subsystems; reactions are grouped by the subsystem or pathway that their identifiers have in BiGG, VMH, KEGG or MetaCyc, so a group may be only a fragment of its pathway.

1. L-arginine transport via ABC system (ARGabc), EC 3.6.3.21
   ATP [cytosol] + H2O [cytosol] + L-Arginine [extracellular space] => ADP [cytosol] + L-Arginine [cytosol] + H+ [cytosol] + Phosphate [cytosol]
   Genes: bin_24_unicycler__19_16

2. L-asparagine transport via ABC system (ASNabc)
   ATP [cytosol] + H2O [cytosol] + L-Asparagine [extracellular space] => ADP [cytosol] + L-Asparagine [cytosol] + H+ [cytosol] + Phosphate [cytosol]

3. Raffinose transport via ABC system (import) (RAFFabc)
   ATP [cytosol] + H2O [cytosol] + Raffinose [extracellular space] => ADP [cytosol] + H+ [cytosol] + Phosphate [cytosol] + Raffinose [cytosol]
   Genes: bin_24_unicycler__19_8 and bin_24_unicycler__19_9

4. L-threonine transport via ABC system (THRabc)
   ATP [cytosol] + H2O [cytosol] + L-Threonine [extracellular space] => ADP [cytosol] + H+ [cytosol] + Phosphate [cytosol] + L-Threonine [cytosol]
   Genes: (bin_24_unicycler__3_10 and bin_24_unicycler__3_12 and bin_24_unicycler__3_6) or (bin_24_unicycler__10_5 and bin_24_unicycler__10_6 and bin_24_unicycler__10_9 and bin_24_unicycler__4_58 and bin_24_unicycler__4_59)

Genes: bin_24_unicycler__19_16, bin_24_unicycler__19_8, bin_24_unicycler__19_9, bin_24_unicycler__3_10, bin_24_unicycler__3_12, bin_24_unicycler__3_6, bin_24_unicycler__10_5, bin_24_unicycler__10_6, bin_24_unicycler__10_9, bin_24_unicycler__4_58, bin_24_unicycler__4_59